Exchange/demand reaction in Helicobacter pylori Hp P 13b
Subsystem of AGORA2 Helicobacter pylori Hp P 13b, a genome-scale metabolic model of Helicobacter pylori Hp P 13b, version 2.01. It holds 125 reactions and 107 genes.
Reactions are grouped by the subsystem they have in other AGORA2 strains.

1. Demand for ATP, Cytosolic (DM_atp_c_)
   ATP + H2O -> ADP + H+ + phosphate  (cytoplasm)
   MetaNetX MNXR892

2. DNA replication (dreplication)
   -> DNA replication  (cytoplasm)
   Genes: unknown genes and AYS36_RS04635 and unknown gene and (AYS36_RS06740 or WP_000482435.1) and AYS36_RS07495 and (WP_000681511.1 or AYS36_RS01015 or AYS36_RS06155 or AYS36_RS06035 or WP_001066148.1 or WP_001899687.1) and AYS36_RS04130 and AYS36_RS07840 and unknown gene and (AYS36_RS03560 or WP_001181949.1) and unknown genes and (AYS36_RS00450 or WP_000601524.1) and AYS36_RS03170 and unknown genes and AYS36_RS03555 and unknown genes and (WP_001150998.1 or AYS36_RS04565)

3. Protein biosynthesis (pbiosynthesis)
   -> Protein biosynthesis  (cytoplasm)
   Genes: AYS36_RS01915 and AYS36_RS07045 and AYS36_RS07050 and AYS36_RS07075 and AYS36_RS07015 and AYS36_RS01320 and unknown gene and AYS36_RS07115 and AYS36_RS07105 and AYS36_RS03245 and AYS36_RS07060 and AYS36_RS03615 and AYS36_RS06735 and (WP_001223440.1 or AYS36_RS02760) and AYS36_RS07055 and AYS36_RS05920 and AYS36_RS06485 and AYS36_RS02660 and AYS36_RS07080 and AYS36_RS00850 and AYS36_RS07100 and AYS36_RS07010 and AYS36_RS07110 and AYS36_RS08030 and AYS36_RS02435 and AYS36_RS03860 and AYS36_RS02020 and AYS36_RS06480 and AYS36_RS07090 and AYS36_RS07125 and AYS36_RS04140 and AYS36_RS06780 and AYS36_RS01050 and AYS36_RS03325 and AYS36_RS03250 and AYS36_RS00125 and AYS36_RS06990 and AYS36_RS06260 and AYS36_RS07905 and AYS36_RS05470 and AYS36_RS07005 and (AYS36_RS04685 or WP_000561644.1) and AYS36_RS00845 and AYS36_RS06490 and AYS36_RS06230 and AYS36_RS06515 and AYS36_RS01040 and AYS36_RS07065 and AYS36_RS07085 and AYS36_RS05215 and AYS36_RS06445 and AYS36_RS07070 and AYS36_RS07120 and AYS36_RS04935 and AYS36_RS00160 and AYS36_RS05905 and AYS36_RS06465 and AYS36_RS07735 and AYS36_RS03510 and AYS36_RS01055 and AYS36_RS01395 and AYS36_RS01910 and AYS36_RS06470 and AYS36_RS07035 and AYS36_RS00815 and AYS36_RS07095 and AYS36_RS06250 and AYS36_RS03810 and unknown genes and AYS36_RS06720 and AYS36_RS04355 and AYS36_RS07040 and AYS36_RS07000 and AYS36_RS06745 and AYS36_RS05855 and AYS36_RS07130

4. RNA transcription (rtranscription)
   -> RNA transcription  (cytoplasm)
   Genes: unknown genes and AYS36_RS07565 and AYS36_RS06235 and AYS36_RS06475 and unknown gene and (AYS36_RS07900 or WP_001112498.1) and (WP_000725885.1 or AYS36_RS00870) and AYS36_RS04260 and AYS36_RS06475 and AYS36_RS06995 and (WP_000792229.1 or AYS36_RS04375)

Boundary reactions, cytoplasm, leaves the system: 4-Hydroxy-benzyl alcohol; 5-deoxyribose; 5-Methylthio-D-ribose; S-Adenosyl-4-methylthio-2-oxobutanoate; Sodium; Biotin; 5-Deoxyadenosine; L-homocysteine; KDO(2)-lipid IV(A) with laurate.

Boundary reactions, cytoplasm, both ways: 4,5-dihydroxy-2,3-pentanedione; Produced biomass; Sulfur.

Boundary reactions, extracellular, both ways: 7-Aminoclonazepam; chenodeoxycholate; Acetate; Acetoacetate; Adenine; Adenosylcobalamin; 2-Oxoglutarate; L-alanine; L-alanyl-L-aspartate; L-alanyl-L-glutamine; L-alanyl-L-glutamate; L-alanylglycine; L-alanyl-L-histidine; L-alanyl-L-leucine; L-alanyl-L-threonine; 7-Amino Nitrozepam; L-arginine; L-asparagine; L-aspartate; Biotin; Butyrate; benzoate; Benzamide; calcium(2+); L-cysteinylglycine; Chloramphenicol; Cholate; Chloride; Carbon dioxide; Co2+; Cu2+; L-cysteine; Clonazepam; deoxycholic acid; glycochenodeoxycholate; Fe2+; Fe3+; Folate; Fumarate; D-Galactose; glycocholate; D-glucose; D-gluconate; L-glutamine; L-glutamate; Glycine; Glycyl-L-asparagine; Glycyl-L-aspartate; glycine betaine; Glycerol; Gly-Cys; Glycyl-L-glutamine; Glycyl-L-glutamate; Glycylleucine; Glycyl-L-methionine; Glycylphenylalanine; Glycylproline; Glycyl-L-tyrosine; proton; Water; Hydrogen sulfide; L-histidine; Hypoxanthine; L-isoleucine; potassium; L-lactate; L-leucine; L-lysine; L-malate; D-Methionine; L-methionine; L-methionyl-L-alanine; L-methionine-R-sulfoxide; L-Methionine Sulfoxide; magnesium; Mn2+; Menaquinone 8; Sodium; Nicotinamide; Nitrosochloramphenicol; Ammonium; nickel; Nitrite; Nitrazepam, Benzalin, Neozepam; O2; L-phenylalanine; Protoheme; hydrogenphosphate; Pimelate; (R)-Pantothenate; Diphosphate; L-proline; Putrescine; Pyridoxine; Pyruvate; Riboflavin; L-serine; sulfate; Spermidine; Succinate; Taurine; taurocholate; taurochenodeoxycholate; Taurodeoxycholic acid; Thiamin; Thymidine; Urea; L-valine; Zinc.